Glycine, serine and threonine metabolism in an organism or community that the file does not name
Subsystem of bc1001 (lanl/metconsin), a genome-scale metabolic model of an organism or community that the file does not name. It holds 5 reactions and 3 genes.
The model file names no subsystems; reactions are grouped by the subsystem or pathway that their identifiers have in BiGG, VMH, KEGG or MetaCyc, so a group may be only a fragment of its pathway.

reaction | equation | compartment | EC | gene rule | PMID
rxn01101_c0: 3-Phospho-D-glycerate:NAD+ 2-oxidoreductase | NAD + 3-Phosphoglycerate <=> NADH + H+ + 3-Phosphonooxypyruvate | cytosol | 1.1.1.95 | ONEIEJOD_02740 | -
rxn06600_c0: S-aminomethyldihydrolipoylprotein:(6S)-tetrahydrofolate aminomethyltransferase (ammonia-forming) | Tetrahydrofolate + S-Aminomethyldihydrolipoylprotein => NH3 + 5-10-Methylenetetrahydrofolate + Dihydrolipolprotein | cytosol | 2.1.2.10 | ONEIEJOD_00030 and ONEIEJOD_02084 | -
rxn02028_c0: Trimethylaminoacetate:L-homosysteine S-methyltransferase | Homocysteine + BET => Dimethylglycine + L-Methionine | cytosol | 2.1.1.5 | - | -
rxn00270_c0: S-Adenosyl-L-methionine:glycine N-methyltransferase | S-Adenosyl-homocysteine + H+ + Sarcosine => Glycine + S-Adenosyl-L-methionine | cytosol | 2.1.1.156, 2.1.1.20, 2.1.1.162 | - | -
rxn00692_c0: 5,10-Methylenetetrahydrofolate:glycine hydroxymethyltransferase | Tetrahydrofolate + L-Serine => 5-10-Methylenetetrahydrofolate + Glycine + H2O | cytosol | 2.1.2.1 | - | -